Galactose metabolism in Legionella pneumophila subsp. pneumophila ATCC 43290
Subsystem of Path2Models BMID000000141784, a genome-scale metabolic model of Legionella pneumophila subsp. pneumophila ATCC 43290. It holds 8 reactions and 4 genes.
The model assigns no subsystems; reactions are grouped by the KEGG pathway of their KEGG reaction, so a group may be only a fragment of its pathway. Arrows are two-way because the pipeline did not curate directions.

- alpha-D-glucose 6-phosphate(2-) <=> alpha-D-glucose 1-phosphate(2-) in the intracellular. alpha-D-Glucose 1-phosphate 1,6-phosphomutase (EC 5.4.2.10, 5.4.2.2, 5.4.2.5, 5.4.2.6, 5.4.2.8), encoded by lp12_2478.
- H(+) + alpha-D-glucose 6-phosphate(2-) + ADP <=> ATP + alpha-D-glucose in the intracellular. ATP:alpha-D-glucose 6-phosphotransferase (EC 2.7.1.1, 2.7.1.2), encoded by lp12_0422.
- H2O + alpha-D-glucose 6-phosphate(2-) <=> phosphate + alpha-D-glucose in the intracellular. alpha-D-Glucose 6-phosphate phosphohydrolase (EC 3.1.3.9), encoded by lp12_0422.
- H(+) + D-tagatose 1,6-bisphosphate + ADP <=> ATP + D-tagatofuranose 6-phosphate(2-) in the intracellular. ATP:D-tagatose-6-phosphate 1-phosphotransferase (EC 2.7.1.11, 2.7.1.144, 2.7.1.145, 2.7.1.56), encoded by lp12_1852.
- 2 H(+) + D-tagatose 1,6-bisphosphate + CDP <=> CTP(3-) + D-tagatofuranose 6-phosphate(2-) in the intracellular. CTP:D-Tagatose 6-phosphate 1-phosphotransferase (EC 2.7.1.11), encoded by lp12_1852.
- 2 H(+) + D-tagatose 1,6-bisphosphate + UDP <=> UTP (3-) + D-tagatofuranose 6-phosphate(2-) in the intracellular. UTP:D-Tagatose 6-phosphate 1-phosphotransferase (EC 2.7.1.11), encoded by lp12_1852.
- 2 H(+) + D-tagatose 1,6-bisphosphate + IDP <=> ITP(3-) + D-tagatofuranose 6-phosphate(2-) in the intracellular. ITP:D-Tagatose 6-phosphate 1-phosphotransferase (EC 2.7.1.11), encoded by lp12_1852.
- UDP-D-glucose(2-) <=> UDP-alpha-D-galactose in the intracellular. UDP-glucose 4-epimerase (EC 5.1.3.2), encoded by lp12_0850.